AGORA2 Ruminococcaceae nov ERR1022443: Purine synthesis
Organism: Ruminococcaceae nov ERR1022443
11 reactions and 10 genes.

1. adenylsuccinate lyase, EC 4.3.2.2
   N6-(1,2-Dicarboxyethyl)-AMP <-> AMP + Fumarate  (cytosol)
   Genes: ERR1022443.contigs.RAST.CDS.2809

2. adenylosuccinate lyase, EC 4.3.2.2
   (S)-2-[5-Amino-1-(5-phospho-D-ribosyl)imidazole-4-carboxamido]succinate <-> 5-Amino-1-(5-Phospho-D-ribosyl)imidazole-4-carboxamide + Fumarate  (cytosol)
   Genes: ERR1022443.contigs.RAST.CDS.2809

3. Phosphoribosylaminoimidazolecarboxamide Formyltransferase, EC 2.1.2.3
   10-Formyltetrahydrofolate + 5-Amino-1-(5-Phospho-D-ribosyl)imidazole-4-carboxamide <-> 5-Formamido-1-(5-phospho-D-ribosyl)imidazole-4-carboxamide + 5,6,7,8-Tetrahydrofolate  (cytosol)
   Genes: ERR1022443.contigs.RAST.CDS.2689 and ERR1022443.contigs.RAST.CDS.2689

4. IMP Cyclohydrolase, EC 2.1.2.3, 3.5.4.10
   H2O + IMP <-> 5-Formamido-1-(5-phospho-D-ribosyl)imidazole-4-carboxamide  (cytosol)
   Genes: ERR1022443.contigs.RAST.CDS.2689 and ERR1022443.contigs.RAST.CDS.2689

5. Glutamine Phosphoribosyldiphosphate Amidotransferase, EC 2.4.2.14
   L-glutamine + H2O + 5-Phospho-alpha-D-ribose 1-diphosphate -> L-glutamate + Diphosphate + 5-Phospho-beta-D-ribosylamine  (cytosol)
   Genes: ERR1022443.contigs.RAST.CDS.2684 or ERR1022443.contigs.RAST.CDS.2808

6. phosphoribosylglycinamide synthetase, EC 6.3.4.13
   ATP + Glycine + 5-Phospho-beta-D-ribosylamine -> ADP + N1-(5-Phospho-D-ribosyl)glycinamide + H+ + phosphate  (cytosol)
   Genes: ERR1022443.contigs.RAST.CDS.2690

7. phosphoribosylglycinamide formyltransferase, irreversible, EC 2.1.2.2
   10-Formyltetrahydrofolate + N1-(5-Phospho-D-ribosyl)glycinamide -> N2-Formyl-N1-(5-phospho-D-ribosyl)glycinamide + H+ + 5,6,7,8-Tetrahydrofolate  (cytosol)
   Genes: ERR1022443.contigs.RAST.CDS.2686

8. Phosphoribosylformylglycinamidine Synthase, EC 6.3.5.3
   ATP + N2-Formyl-N1-(5-phospho-D-ribosyl)glycinamide + L-glutamine + H2O -> ADP + 2-(Formamido)-N1-(5-phospho-D-ribosyl)acetamidine + L-glutamate + H+ + phosphate  (cytosol)
   Genes: ERR1022443.contigs.RAST.CDS.2525 and unknown gene and ERR1022443.contigs.RAST.CDS.2525

9. phosphoribosylaminoimidazole synthase, EC 6.3.3.1
   ATP + 2-(Formamido)-N1-(5-phospho-D-ribosyl)acetamidine -> ADP + 5-amino-1-(5-phospho-D-ribosyl)imidazole + 2 H+ + phosphate  (cytosol)
   Genes: ERR1022443.contigs.RAST.CDS.2685

10. Phosphoribosylaminoimidazole carboxylase, EC 4.1.1.21
   5-amino-1-(5-phospho-D-ribosyl)imidazole + ATP + Bicarbonate -> 5-amino-1-(5-phospho-D-ribosyl)imidazole-4-carboxylate + ADP + H+ + phosphate  (cytosol)
   Genes: ERR1022443.contigs.RAST.CDS.2683 and unknown gene

11. phosphoribosylaminoimidazolesuccinocarboxamide synthase, EC 6.3.2.6
   5-amino-1-(5-phospho-D-ribosyl)imidazole-4-carboxylate + L-aspartate + ATP -> (S)-2-[5-Amino-1-(5-phospho-D-ribosyl)imidazole-4-carboxamido]succinate + ADP + H+ + phosphate  (cytosol)
   Genes: ERR1022443.contigs.RAST.CDS.2807